# Cardiolipin Biosynthesis CL(20:2(11Z,14Z)/20:3(11Z,14Z,17Z)/20:5(5Z,8Z,11Z,14Z,17Z)/20:5(5Z,8Z,11Z,14Z,17Z)) (PW338635)

Organism: Mus musculus
Category: Metabolic
Propagated by homology from PW250307

## Reactions among these elements
1. Dihydroxyacetone phosphate + NADH => Glycerol 3-phosphate + NAD; enzyme: Glycerol-3-phosphate dehydrogenase [NAD(+)], cytoplasmic (Gpd1)
2. Eicosadienoyl-CoA + Glycerol 3-phosphate => Coenzyme A + LysoPA(20:2(11Z,14Z)/0:0); enzyme: Glycerol-3-phosphate acyltransferase (Gpam)

## Proteins
Glycerol-3-phosphate dehydrogenase [NAD(+)], cytoplasmic (Gpd1, P13707); Glycerol-3-phosphate dehydrogenase [NAD(+)], cytoplasmic (Gpd1, Q5DTS5); 1-Acyl-sn-glycerol-3-phosphate acyltransferase epsilon (Agpat5, Q9D1E8); 1-acyl-sn-glycerol-3-phosphate acyltransferase epsilon (Agpat5, Q8CGN6); Phosphatidate cytidylyltransferase 2 (Cds2, Q99L43); Phosphatidate cytidylyltransferase 2 (Cds2, Q6NSU1); CDP-diacylglycerol--glycerol-3-phosphate 3-phosphatidyltransferase, mitochondrial (Pgs1, Q8BHF7); CDP-diacylglycerol--glycerol-3-phosphate 3-phosphatidyltransferase, mitochondrial (Pgs1, Q8R4R7); Phosphatidylglycerophosphatase and protein-tyrosine phosphatase 1 (Ptpmt1, Q66GT5); Phosphatidylglycerophosphatase and protein-tyrosine phosphatase 1 (Ptpmt1, Q9D622); Glycerol-3-phosphate acyltransferase; Cardiolipin synthase

## Genes in the diagram
Gpam, Crls1

## Metabolites
CDP-DG(20:5(5Z,8Z,11Z,14Z,17Z)/20:5(5Z,8Z,11Z,14Z,17Z)); Coenzyme A; Cytidine monophosphate; Cytidine triphosphate; Dihydroxyacetone phosphate; Eicosadienoyl-CoA; Eicosatrienoyl-CoA; Glycerol 3-phosphate; Hydrogen Ion; LysoPA(20:2(11Z,14Z)/0:0); NAD; NADH; PG(16:0/16:0); Phosphate; Pyrophosphate; Water

## Description
Cardiolipin (CL) is an important component of the inner mitochondrial membrane where it constitutes about 20% of the total lipid composition. It is essential for the optimal function of numerous enzymes that are involved in mitochondrial energy metabolism (Wikipedia). Cardiolipin biosynthesis occurs mainly in the mitochondria, but there also exists an alternative synthesis route for CDP-diacylglycerol that takes place in the endoplasmic reticulum. This second route may supplement this pathway. All membrane-localized enzymes are coloured dark green in the image. First, dihydroxyacetone phosphate (or glycerone phosphate) from glycolysis is used by the cytosolic enzyme glycerol-3-phosphate dehydrogenase [NAD(+)] to synthesize sn-glycerol 3-phosphate. Second, the mitochondrial outer membrane enzyme glycerol-3-phosphate acyltransferase esterifies an acyl-group to the sn-1 position of sn-glycerol 3-phosphate to form 1-acyl-sn-glycerol 3-phosphate (lysophosphatidic acid or LPA). Third, the enzyme 1-acyl-sn-glycerol-3-phosphate acyltransferase converts LPA into phosphatidic acid (PA or 1,2-diacyl-sn-glycerol 3-phosphate) by esterifying an acyl-group to the sn-2 position of the glycerol backbone. PA is then transferred to the inner mitochondrial membrane to continue cardiolipin synthesis. Fourth, magnesium-dependent phosphatidate cytidylyltransferase catalyzes the conversion of PA into CDP-diacylglycerol. Fifth, CDP-diacylglycerol--glycerol-3-phosphate 3-phosphatidyltransferase synthesizes phosphatidylglycerophosphate (PGP). Sixth, phosphatidylglycerophosphatase and protein-tyrosine phosphatase dephosphorylates PGP to form phosphatidylglycerol (PG). Last, cardiolipin synthase catalyzes the synthesis of cardiolipin by transferring a phosphatidyl group from a second CDP-diacylglycerol to PG. It requires a divalent metal cation cofactor.